pyruvate fermentation to butanol I in an organism or community that the file does not name
Subsystem of GCA_000012845.1 (dienerlab/2026_strain_course), a genome-scale metabolic model of an organism or community that the file does not name. It holds 9 reactions and 5 genes.

reaction | equation | compartment | EC | gene rule | PMID
rxn00536_c0: Ethanol:NADP+ oxidoreductase | NADP + Ethanol <=> H+ + NADPH + Acetaldehyde | cytosol | 1.1.1.2 | CP000140_1_1203 or CP000140_1_584 or CP000140_1_693 | -
rxn00765_c0: Glycerol:NADP+ oxidoreductase | NADP + Glycerol <=> H+ + NADPH + D-Glyceraldehyde | cytosol | 1.1.1.21 | CP000140_1_1203 or CP000140_1_1806 or CP000140_1_584 or CP000140_1_693 | -
rxn00869_c0: butanal:NAD+ oxidoreductase (CoA-acylating) | NAD + CoA + Butanal <=> H+ + NADH + Butyryl-CoA | cytosol | 1.2.1.10 | - | -
rxn01609_c0: (R)-Mevalonate:NADP+ oxidoreductase | NADPH + Mevaldate => NADP + Mevalonic acid | cytosol | 1.1.1.2 | CP000140_1_1203 or CP000140_1_584 or CP000140_1_693 | -
rxn01939_c0: indole-3-ethanol:NADP+ oxidoreductase | NADP + Tryptophol <=> H+ + NADPH + Indoleacetaldehyde | cytosol | 1.1.1.2 | CP000140_1_1203 or CP000140_1_584 or CP000140_1_693 | -
rxn02527_c0: rxn02527 | H+ + NADH + Butanal <=> NAD + n-Butanol | cytosol | 1.1.1.- | CP000140_1_584 or CP000140_1_693 | -
rxn02528_c0: rxn02528 | H+ + NADPH + Butanal <=> NADP + n-Butanol | cytosol | 1.1.1.2 | CP000140_1_1203 or CP000140_1_584 or CP000140_1_693 | -
rxn03546_c0: 6-Hydroxyhexanoate:NADP+ oxidoreductase | NADP + 6-Hydroxyhexanoate <=> H+ + NADPH + 6-Oxohexanoate | cytosol | 1.1.1.2 | CP000140_1_1203 or CP000140_1_584 or CP000140_1_693 | -
rxn90001_c0: Butyryl-CoA dehydrogenase (Etf complex) | 2 NADH + 2 Oxidizedferredoxin + Crotonyl-CoA => 2 NAD + Butyryl-CoA + 2 Reducedferredoxin | cytosol | 1.3.1.109 | CP000140_1_462 | -

Genes: CP000140_1_1203, CP000140_1_584, CP000140_1_693, CP000140_1_1806, CP000140_1_462